Biosynthesis of various plant secondary metabolites - Geobacillus sp. Y412MC61
KEGG pathway gyc00999
Organism: Geobacillus sp. Y412MC61 (Prokaryotes > Bacteria > Bacilli > Geobacillus)
Derived from the reference map by orthology, which does not show that the pathway is active here.
Class: Metabolism > Biosynthesis of other secondary metabolites

Reactions
  L-Methionine => S-Adenosyl-L-methionine. Orthophosphate + Diphosphate + S-Adenosyl-L-methionine <=> ATP + L-Methionine + H2O (R00177, EC 2.5.1.6). Catalysed by S-adenosylmethionine synthetase: GYMC61_0659.
  3-Dehydroshikimate => 3,5-Dehydroshikimate. 3-Dehydroshikimate + NADP+ <=> 3,5-Dehydroshikimate + NADPH + H+ (R12885, EC 1.1.1.25). Catalysed by shikimate dehydrogenase: GYMC61_0993.
